GCF_009876375.1 (pascalaldo/bigg_models_data): Pyruvate metabolism
Organism: an organism or community that the file does not name
13 reactions and 26 genes.
The model file names no subsystems; reactions are grouped by the subsystem or pathway that their identifiers have in BiGG, VMH, KEGG or MetaCyc, so a group may be only a fragment of its pathway.

- Acetate + ATP ⇌ Acetyl phosphate + ADP in the cytosol. Acetate kinase (EC 2.7.2.1, 2.7.2.15), encoded by CLOINNGCF_009876375_00480.
- Acetyl-CoA + Phosphate ⇌ Acetyl phosphate + CoA in the cytosol. Phosphotransacetylase (EC 2.3.1.8), encoded by CLOINNGCF_009876375_01005.
- L-Lactate ⇌ D-Lactate in the cytosol. Lactate racemase (EC 5.1.2.1), encoded by CLOINNGCF_009876375_21250.
- D-Lactate + NAD+ ⇌ H+ + NADH + Pyruvate in the cytosol. D-lactate dehydrogenase (EC 1.1.1.28), encoded by CLOINNGCF_009876375_06905 or CLOINNGCF_009876375_09285.
- CoA + Pyruvate → Acetyl-CoA + Formate in the cytosol. Pyruvate formate lyase (EC 2.3.1.54), encoded by CLOINNGCF_009876375_03260 or CLOINNGCF_009876375_18125 or CLOINNGCF_009876375_21970 or CLOINNGCF_009876375_21975 or (CLOINNGCF_009876375_03265 and CLOINNGCF_009876375_03445) or (CLOINNGCF_009876375_03265 and CLOINNGCF_009876375_18125) or (CLOINNGCF_009876375_06525 and CLOINNGCF_009876375_06535) or (CLOINNGCF_009876375_18130 and CLOINNGCF_009876375_18790).
- Acetaldehyde + CoA + NAD+ ⇌ Acetyl-CoA + H+ + NADH in the cytosol. Acetaldehyde dehydrogenase (acetylating) (EC 1.2.1.10), encoded by CLOINNGCF_009876375_04130 or CLOINNGCF_009876375_10155.
- ATP [cytosol] + H2O [cytosol] + Sodium [cytosol] → ADP [cytosol] + H+ [cytosol] + Sodium [extracellular space] + Phosphate [cytosol]. Sodium transport out via ABC system (EC 3.6.3.15, 3.6.3.7), encoded by CLOINNGCF_009876375_08805 or (CLOINNGCF_009876375_02980 and CLOINNGCF_009876375_02985 and CLOINNGCF_009876375_02990).
- H+ + Oxaloacetate → CO2 + Pyruvate in the cytosol. Oxaloacetate decarboxylase (EC 1.1.1.38, 1.1.1.40, 4.1.1.3), encoded by CLOINNGCF_009876375_19090.
- H2O + Methylglyoxal + NAD+ → 2 H+ + NADH + Pyruvate in the cytosol. PANO, encoded by CLOINNGCF_009876375_19505.
- Acetaldehyde + H+ + NADH ⇌ Ethanol + NAD+ in the cytosol. Alcohol dehydrogenase  reverse rxn  acetaldehyde   ethanol (EC 1.1.1.1, 1.1.1.71), encoded by CLOINNGCF_009876375_04130.
- Ethanol + NAD+ ⇌ Acetaldehyde + H+ + NADH in the cytosol. Alcohol dehydrogenase (ethanol) (EC 1.1.1.1, 1.1.1.71), encoded by CLOINNGCF_009876375_10155.
- Reduced glutathione + H+ + Methylglyoxal → S-lactoyl-glutathione in the cytosol. MLG, encoded by CLOINNGCF_009876375_03215 or CLOINNGCF_009876375_05220.
- H2O + S-lactoyl-glutathione → Reduced glutathione + 2 H+ + D-Lactate in the cytosol. SLGH, encoded by CLOINNGCF_009876375_14900.

Genes: CLOINNGCF_009876375_04130, CLOINNGCF_009876375_10155, CLOINNGCF_009876375_00480, CLOINNGCF_009876375_06905, CLOINNGCF_009876375_09285, CLOINNGCF_009876375_21250, CLOINNGCF_009876375_03215, CLOINNGCF_009876375_05220, CLOINNGCF_009876375_08805, CLOINNGCF_009876375_02980, CLOINNGCF_009876375_02985, CLOINNGCF_009876375_02990, CLOINNGCF_009876375_19090, CLOINNGCF_009876375_19505, CLOINNGCF_009876375_03260, CLOINNGCF_009876375_18125, CLOINNGCF_009876375_21970, CLOINNGCF_009876375_21975, CLOINNGCF_009876375_03265, CLOINNGCF_009876375_03445, CLOINNGCF_009876375_06525, CLOINNGCF_009876375_06535, CLOINNGCF_009876375_18130, CLOINNGCF_009876375_18790, CLOINNGCF_009876375_01005, CLOINNGCF_009876375_14900